Anaplerotic Reactions in Neisseria lactamica 020 06
Subsystem of EMBL GEMs Neisseria lactamica 020 06, a genome-scale metabolic model of Neisseria lactamica 020 06. It holds 4 reactions and 4 genes.
The model file names no subsystems; reactions are grouped by the subsystem or pathway that their identifiers have in BiGG, VMH, KEGG or MetaCyc, so a group may be only a fragment of its pathway.

1. Malic enzyme (NADP), EC 1.1.1.40
   L-Malate + NADP+ => CO2 + NADPH + Pyruvate  (cytosol)
   Genes: WP_003709678.1

2. Inorganic diphosphatase, EC 3.6.1.1
   H2O + Diphosphate => H+ + 2 Phosphate  (cytosol)
   Genes: WP_003751355.1 or WP_013449332.1

3. Inorganic triphosphatase, EC 3.6.1.25
   H2O + Inorganic triphosphate => H+ + Phosphate + Diphosphate  (cytosol)
   Genes: WP_003751355.1

4. Phosphoenolpyruvate carboxylase, EC 4.1.1.31
   CO2 + H2O + Phosphoenolpyruvate => H+ + Oxaloacetate + Phosphate  (cytosol)
   Genes: WP_013448328.1